Pathway: Biosynthesis of nucleotide sugars - Brevibacillus composti
KEGG pathway bcop01250
Organism: Brevibacillus composti (Prokaryotes > Bacteria > Bacilli > Brevibacillus)
The steps and any description are KEGG's general ones. This genome's genes are matched to them by orthology.
Class: Pathway map

UDP-MurNAc biosynthesis, Fru-6P => UDP-MurNAc (module M00995, complete in this genome):
Step 1: D-Fructose 6-phosphate => D-Glucosamine 6-phosphate. L-Glutamine + D-Fructose 6-phosphate <=> L-Glutamate + D-Glucosamine 6-phosphate (R00768, EC 2.6.1.16). Catalysed by glutamine---fructose-6-phosphate transaminase (isomerizing): glmS (JD108_01685).
Step 2: D-Glucosamine 6-phosphate => alpha-D-Glucosamine 1-phosphate. alpha-D-Glucosamine 1-phosphate <=> D-Glucosamine 6-phosphate (R02060, EC 5.4.2.10). Catalysed by phosphoglucosamine mutase: JD108_01680.
Step 3: alpha-D-Glucosamine 1-phosphate => N-Acetyl-alpha-D-glucosamine 1-phosphate. Acetyl-CoA + alpha-D-Glucosamine 1-phosphate <=> CoA + N-Acetyl-alpha-D-glucosamine 1-phosphate (R05332, EC 2.3.1.157). Catalysed by bifunctional UDP-N-acetylglucosamine pyrophosphorylase / glucosamine-1-phosphate N-acetyltransferase: glmU (JD108_00665).
Step 4: N-Acetyl-alpha-D-glucosamine 1-phosphate => UDP-N-acetyl-alpha-D-glucosamine. UTP + N-Acetyl-alpha-D-glucosamine 1-phosphate <=> Diphosphate + UDP-N-acetyl-alpha-D-glucosamine (R00416, EC 2.7.7.23). Catalysed by bifunctional UDP-N-acetylglucosamine pyrophosphorylase / glucosamine-1-phosphate N-acetyltransferase: glmU.
Step 5: UDP-N-acetyl-alpha-D-glucosamine => UDP-N-acetyl-3-(1-carboxyvinyl)-D-glucosamine. Phosphoenolpyruvate + UDP-N-acetyl-alpha-D-glucosamine <=> UDP-N-acetyl-3-(1-carboxyvinyl)-D-glucosamine + Orthophosphate (R00660, EC 2.5.1.7). Catalysed by UDP-N-acetylglucosamine 1-carboxyvinyltransferase: murA (JD108_08550), murA (JD108_20610), JD108_20855.
Step 6: UDP-N-acetyl-3-(1-carboxyvinyl)-D-glucosamine => UDP-N-acetylmuramate. UDP-N-acetylmuramate + NAD+ <=> UDP-N-acetyl-3-(1-carboxyvinyl)-D-glucosamine + NADH + H+ (R03191, EC 1.3.1.98). Catalysed by UDP-N-acetylmuramate dehydrogenase: murB (JD108_08545). Alternatively: UDP-N-acetylmuramate + NADP+ <=> UDP-N-acetyl-3-(1-carboxyvinyl)-D-glucosamine + NADPH + H+ (R03192, EC 1.3.1.98). Catalysed by UDP-N-acetylmuramate dehydrogenase: murB.

UDP-ManNAcA biosynthesis, UDP-GlcNAc => UDP-ManNAcA (module M01014, complete in this genome):
Step 1: UDP-N-acetyl-alpha-D-glucosamine <=> UDP-N-acetyl-D-mannosamine (R00420, EC 5.1.3.14). Catalysed by UDP-N-acetylglucosamine 2-epimerase (non-hydrolysing): wecB (JD108_20765).
Step 2: UDP-N-acetyl-D-mannosamine => UDP-N-acetyl-D-mannosaminouronate. UDP-N-acetyl-D-mannosamine + 2 NAD+ + H2O <=> UDP-N-acetyl-D-mannosaminouronate + 2 NADH + 2 H+ (R03317, EC 1.1.1.336). Catalysed by UDP-N-acetyl-D-mannosaminuronic acid dehydrogenase: JD108_16150.

UDP-Glc biosynthesis, Glc => UDP-Glc (module M00549, partly present):
Step 1: alpha-D-Glucose => alpha-D-Glucose 6-phosphate. ATP + alpha-D-Glucose <=> ADP + alpha-D-Glucose 6-phosphate (R01786, EC 2.7.1.2). Catalysed by glucokinase: JD108_03230.
Step 2: alpha-D-Glucose 6-phosphate => D-Glucose 1-phosphate. D-Glucose 1-phosphate <=> alpha-D-Glucose 6-phosphate (R00959, EC 5.4.2.2). Catalysed by phosphoglucomutase: JD108_11610.
Step 3: D-Glucose 1-phosphate => UDP-glucose. Reaction R00289. No gene is listed for this step.

GDP-Man biosynthesis, Man => GDP-Man (module M01015, partly present):
Step 1: D-Mannose => D-Mannose 6-phosphate. Reaction R01326. No gene is listed for this step.
Step 2: D-Mannose 6-phosphate <=> D-Mannose 1-phosphate (R01818, EC 5.4.2.8). Catalysed by mannose-1-phosphate guanylyltransferase / phosphomannomutase: JD108_08810.
Step 3: D-Mannose 1-phosphate => GDP-mannose. GTP + D-Mannose 1-phosphate <=> Diphosphate + GDP-mannose (R00885, EC 2.7.7.13). Catalysed by mannose-1-phosphate guanylyltransferase / phosphomannomutase: JD108_08810.

Further reactions:
* D-Glucose 1-phosphate => dTDP-glucose. dTTP + D-Glucose 1-phosphate <=> Diphosphate + dTDP-glucose (R02328, EC 2.7.7.24). Catalysed by glucose-1-phosphate thymidylyltransferase: JD108_11120.
* UDP-N-acetyl-alpha-D-glucosamine => UDP-N-acetyl-2-amino-2-deoxy-D-glucuronate. UDP-N-acetyl-alpha-D-glucosamine + 2 NAD+ + H2O <=> UDP-N-acetyl-2-amino-2-deoxy-D-glucuronate + 2 NADH + 2 H+ (R00421, EC 1.1.1.136). Catalysed by UDP-N-acetyl-D-glucosamine dehydrogenase: JD108_11410, JD108_11880.
* UDP-glucose => UDP-glucuronate. UDP-glucose + H2O + 2 NAD+ <=> UDP-glucuronate + 2 NADH + 2 H+ (R00286, EC 1.1.1.22). Catalysed by UDPglucose 6-dehydrogenase: JD108_11140.
* UDP-glucose <=> UDP-alpha-D-galactose (R00291, EC 5.1.3.2). Catalysed by UDP-glucose 4-epimerase: JD108_11870, JD108_11875, JD108_20060.
* alpha-D-Glucose 6-phosphate <=> D-Fructose 6-phosphate (R13199, EC 5.3.1.9). Catalysed by glucose-6-phosphate isomerase: JD108_18775.

Modules complete in this genome:
* UDP-GlcNAc biosynthesis, prokaryotes, Fru-6P => UDP-GlcNAc (M00909)
* UDP-MurNAc biosynthesis, Fru-6P => UDP-MurNAc (M00995)
* UDP-ManNAcA biosynthesis, UDP-GlcNAc => UDP-ManNAcA (M01014)
